Folate metabolism in Gordonibacter pamelaeae
Subsystem of Gordonibacter_pamelaeae_7_10_1_bT_DSM_19378 (TobyL98/RP2_gutFBA), a genome-scale metabolic model of Gordonibacter pamelaeae. It holds 13 reactions and 7 genes.

1. Meso-diaminopimelate D-dehydrogenase (DAPMDH)
   NADP+ + H2O + meso-2,6-Diaminoheptanedioate <=> H+ + NADPH + Ammonium + L-2-Amino-6-oxopimelate  (cytosol)

2. dihydropteroate synthase (DHPS)
   2-Amino-4-hydroxy-6-hydroxymethyl-7,8-dihydropteridine + 4-Aminobenzoate => H2O + Dihydropteroate  (cytosol)
   Genes: 657308.3.peg.1107

3. dihydropteroate synthase (FOLD3), EC 2.5.1.15
   4-Aminobenzoate + 2-Amino-4-hydroxy-6-hydroxymethyl-7,8-dihydropteridine diphosphate => Diphosphate + Dihydropteroate  (cytosol)
   Genes: 657308.3.peg.1107

4. 5-formethyltetrahydrofolate cyclo-ligase (FTHFCL), EC 6.3.3.2
   ATP + 5-formyltetrahydrofolate(2-) => phosphate + ADP + 5,10-Methenyltetrahydrofolate  (cytosol)
   Genes: 657308.3.peg.795

5. methenyltetrahydrofolate cyclohydrolase (MTHFC), EC 1.5.1.15, 3.5.4.9
   H2O + 5,10-Methenyltetrahydrofolate <=> H+ + 10-Formyltetrahydrofolate  (cytosol)
   Genes: 657308.3.peg.1134 and 657308.3.peg.1136

6. methylenetetrahydrofolate dehydrogenase (NADP) (MTHFD), EC 1.5.1.5
   NADP+ + 5,10-Methylenetetrahydrofolate <=> NADPH + 5,10-Methenyltetrahydrofolate  (cytosol)
   Genes: 657308.3.peg.1136

7. methylenetetrahydrofolate reductase NADPH2 (METFR)
   NADP+ + 5-Methyltetrahydrofolate <=> 2 H+ + NADPH + 5,10-Methylenetetrahydrofolate  (cytosol)
   Genes: 657308.3.peg.272 or 657308.3.peg.2913

8. 5-methyltetrahydrofolate:NAD+ oxidoreductase One carbon pool by folate / Methane metabolism EC:1.5.1.20 (r0792)
   NAD+ + 5-Methyltetrahydrofolate <=> 2 H+ + NADH + 5,10-Methylenetetrahydrofolate  (cytosol)
   Genes: 657308.3.peg.272 or 657308.3.peg.2913

9. GTP 7,8-8,9-dihydrolase Folate biosynthesis EC:3.5.4.16 (r0120)
   H2O + GTP => Formamidopyrimidine nucleoside triphosphate  (cytosol)
   Genes: 657308.3.peg.2220

10. Formamidopyrimidine nucleoside triphosphate 7,8-8,9-dihydrolase Folate biosynthesis EC:3.5.4.16 (r0775)
   H2O + Formamidopyrimidine nucleoside triphosphate => H+ + Formate + 2,5-Diaminopyrimidine nucleoside triphosphate  (cytosol)
   Genes: 657308.3.peg.2220

11. GTP 7,8-8,9-dihydrolase Folate biosynthesis EC:3.5.4.16 (r0777)
   2,5-Diaminopyrimidine nucleoside triphosphate => 2,5-Diamino-6-(5-triphosphoryl-3,4-trihydroxy-2-oxopentyl)- amino-4-oxopyrimidine  (cytosol)
   Genes: 657308.3.peg.2220

12. Formate-tetrahydrofolate ligase (FTHFL)
   ATP + 5,6,7,8-Tetrahydrofolate + Formate => phosphate + ADP + 10-Formyltetrahydrofolate  (cytosol)
   Genes: 657308.3.peg.1134

13. 2-Amino-4-hydroxy-6-(erythro-1,2,3-trihydroxypropyl) dihydropteridine triphosphate 7,8-8,9-dihydrolase Folate biosynthesis EC:3.5.4.16 (r0708)
   H2O + 7,8-dihydroneopterin 3'-triphosphate(4-) => 2,5-Diamino-6-(5-triphosphoryl-3,4-trihydroxy-2-oxopentyl)- amino-4-oxopyrimidine  (cytosol)
   Genes: 657308.3.peg.2220